Tyrosine metabolism - Mycobacterium tuberculosis Haarlem/NITR202
KEGG pathway mtuh00350
Organism: Mycobacterium tuberculosis Haarlem/NITR202 (Prokaryotes > Bacteria > Actinomycetota > Mycobacterium)
Projected from a reference pathway through KEGG orthologs, so not all of it need apply to this organism.
Class: Metabolism > Amino acid metabolism

Reactions
L-Tyrosine <=> 3-(4-Hydroxyphenyl)pyruvate. L-Tyrosine + 2-Oxoglutarate <=> 3-(4-Hydroxyphenyl)pyruvate + L-Glutamate (R00734, EC 2.6.1.9). Catalysed by histidinol-phosphate aminotransferase: I917_11285, I917_15705, I917_26490.
3,4-Dihydroxyphenylacetate => Homovanillate. S-Adenosyl-L-methionine + 3,4-Dihydroxyphenylacetate <=> S-Adenosyl-L-homocysteine + Homovanillate (R03304, EC 2.1.1.6). Catalysed by catechol O-methyltransferase: I917_12090.
Tyramine => 4-Hydroxyphenylacetaldehyde. Tyramine + H2O + Oxygen <=> 4-Hydroxyphenylacetaldehyde + Ammonia + Hydrogen peroxide (R02382, EC 1.4.3.4). Catalysed by monoamine oxidase: I917_22280.
Succinate semialdehyde => Succinate. Succinate semialdehyde + NAD+ + H2O <=> Succinate + NADH + H+ (R00713, EC 1.2.1.16). Catalysed by succinate-semialdehyde dehydrogenase / glutarate-semialdehyde dehydrogenase: gabD1 (I917_01690), gabD2 (I917_12295).
Succinate semialdehyde => Succinate. Succinate semialdehyde + NADP+ + H2O <=> Succinate + NADPH + H+ (R00714, EC 1.2.1.16, 1.2.1.79). Catalysed by succinate-semialdehyde dehydrogenase / glutarate-semialdehyde dehydrogenase: gabD1, gabD2.
Dopamine => 3,4-Dihydroxyphenylacetaldehyde. Dopamine + H2O + Oxygen <=> 3,4-Dihydroxyphenylacetaldehyde + Ammonia + Hydrogen peroxide (R04300, EC 1.4.3.4). Catalysed by monoamine oxidase: I917_22280.
Dopamine => 3-Methoxytyramine. S-Adenosyl-L-methionine + Dopamine <=> S-Adenosyl-L-homocysteine + 3-Methoxytyramine (R04301, EC 2.1.1.6). Catalysed by catechol O-methyltransferase: I917_12090.
3-Methoxytyramine => 3-Methoxy-4-hydroxyphenylacetaldehyde. 3-Methoxytyramine + H2O + Oxygen <=> 3-Methoxy-4-hydroxyphenylacetaldehyde + Hydrogen peroxide + Ammonia (R04890, EC 1.4.3.4). Catalysed by monoamine oxidase: I917_22280.
L-Noradrenaline => 3,4-Dihydroxymandelaldehyde. L-Noradrenaline + H2O + Oxygen <=> 3,4-Dihydroxymandelaldehyde + Ammonia + Hydrogen peroxide (R02532, EC 1.4.3.4). Catalysed by monoamine oxidase: I917_22280.
3,4-Dihydroxymandelate <=> 3-Methoxy-4-hydroxymandelate. S-Adenosyl-L-methionine + 3,4-Dihydroxymandelate <=> S-Adenosyl-L-homocysteine + 3-Methoxy-4-hydroxymandelate (R04887, EC 2.1.1.6). Catalysed by catechol O-methyltransferase: I917_12090.
L-Noradrenaline => L-Normetanephrine. S-Adenosyl-L-methionine + L-Noradrenaline <=> S-Adenosyl-L-homocysteine + L-Normetanephrine (R02534, EC 2.1.1.6). Catalysed by catechol O-methyltransferase: I917_12090.
L-Normetanephrine => 3-Methoxy-4-hydroxyphenylglycolaldehyde. L-Normetanephrine + H2O + Oxygen <=> 3-Methoxy-4-hydroxyphenylglycolaldehyde + Ammonia + Hydrogen peroxide (R04893, EC 1.4.3.4). Catalysed by monoamine oxidase: I917_22280.
L-Adrenaline => 3,4-Dihydroxymandelaldehyde. L-Adrenaline + H2O + Oxygen <=> 3,4-Dihydroxymandelaldehyde + Methylamine + Hydrogen peroxide (R02919, EC 1.4.3.4). Catalysed by monoamine oxidase: I917_22280.
L-Adrenaline => L-Metanephrine. S-Adenosyl-L-methionine + L-Adrenaline <=> S-Adenosyl-L-homocysteine + L-Metanephrine (R02920, EC 2.1.1.6). Catalysed by catechol O-methyltransferase: I917_12090.
L-Metanephrine => 3-Methoxy-4-hydroxyphenylglycolaldehyde. L-Metanephrine + H2O + Oxygen <=> 3-Methoxy-4-hydroxyphenylglycolaldehyde + Hydrogen peroxide + Methylamine (R04894, EC 1.4.3.4). Catalysed by monoamine oxidase: I917_22280.
3,4-Dihydroxyphenylethyleneglycol => 3-Methoxy-4-hydroxyphenylethyleneglycol. S-Adenosyl-L-methionine + 3,4-Dihydroxyphenylethyleneglycol <=> S-Adenosyl-L-homocysteine + 3-Methoxy-4-hydroxyphenylethyleneglycol (R04881, EC 2.1.1.6). Catalysed by catechol O-methyltransferase: I917_12090.
